One subsystem of 257309.4 (emmamglass/PATHGENN), a genome-scale metabolic model of Corynebacterium diphtheriae NCTC 13129: 39 reactions.
The model file names no subsystems; reactions are grouped by the subsystem or pathway that their identifiers have in BiGG, VMH, KEGG or MetaCyc, so a group may be only a fragment of its pathway.

- Menaquinol 8 [extracellular] + Trithionate [extracellular] <-> Menaquinone 8 [cytosol] + Sulfite [cytosol] + H2S2O3 [cytosol]. Trithionate Reductase, no gene assigned.
- Folate [extracellular] <-> Folate [cytosol]. Folate Transport (Plasma Membrane), no gene assigned.
- Thiamin [extracellular] + H2O [extracellular] + ATP [cytosol] -> ADP [cytosol] + Phosphate [cytosol] + H+ [cytosol] + Thiamin [cytosol]. Thiamine Transport Via Abc System (EC 7.6.2.p), no gene assigned.
- H2O [extracellular] + ATP [cytosol] + L-Tyrosine [extracellular] -> ADP [cytosol] + Phosphate [cytosol] + H+ [cytosol] + L-Tyrosine [cytosol]. ATP phosphohydrolase (polar-amino-acid-importing) (EC 3.6.3.21), no gene assigned.
- 3 H+ [extracellular] + 2 Na+ [extracellular] <-> 3 H+ [cytosol] + 2 Na+ [cytosol]. sodium proton antiporter (H:NA is 1.5) (periplasm), no gene assigned.
- Mn2+ [extracellular] + H2O [extracellular] + ATP [cytosol] <-> Mn2+ [cytosol] + ADP [cytosol] + Phosphate [cytosol] + H+ [cytosol]. Abc-Type Manganese Permease Complex (EC 3.6.3.35, 3.A.1.15.-, 7.2.2.c), no gene assigned.
- 2 Cl- [extracellular] + H+ [extracellular] <-> H+ [cytosol] + 2 Cl- [cytosol]. Chloride/Proton Antiport, no gene assigned.
- 2 L-Phenylalanine [extracellular] + 2 H+ [extracellular] <-> 2 L-Phenylalanine [cytosol] + 2 H+ [cytosol]. Cotransport of L-phenylalanine and H+, no gene assigned.
- Thyminose [extracellular] <-> Thyminose [cytosol]. Trans-Rxnavi-26433.Ce.Brachyexp.2-Deoxyribose_2-Deoxyribose, no gene assigned.
- D-mannose-6-phosphate [extracellular] + H+ [extracellular] <-> H+ [cytosol] + D-mannose-6-phosphate [cytosol]. MAN6P transport in/out via proton symport, no gene assigned.
- 2 Phosphate [extracellular] + D-mannose-6-phosphate [extracellular] <-> 2 Phosphate [cytosol] + D-mannose-6-phosphate [cytosol]. Mannose-6-phosphate transport via phosphate antiport (periplasm), no gene assigned.
- Nicotinamide [extracellular] <-> Nicotinamide [cytosol]. Nicotinamide Transport, no gene assigned.
- BIOT [extracellular] <-> BIOT [cytosol]. TRANS-RXN0-240.cp, no gene assigned.
- Inosine [extracellular] <-> Inosine [cytosol]. inosine transport via diffusion (extracellular to periplasm), no gene assigned.
- 2 L-Methionine [extracellular] + 2 H+ [extracellular] <-> 2 L-Methionine [cytosol] + 2 H+ [cytosol]. Cotransport of L-methionine and H+, no gene assigned.
- H2O [extracellular] + ATP [cytosol] + L-Tryptophan [extracellular] -> ADP [cytosol] + Phosphate [cytosol] + L-Tryptophan [cytosol] + H+ [cytosol]. Nonpolar-Amino-Acid-Transporting Atpase (EC 3.6.3.22), no gene assigned.
- Co2+ [extracellular] + H2O [extracellular] + ATP [cytosol] <-> ADP [cytosol] + Phosphate [cytosol] + H+ [cytosol] + Co2+ [cytosol]. Rxnbwi-115367.Ce, no gene assigned.
- Deoxyuridine [extracellular] <-> Deoxyuridine [cytosol]. deoxyuridine transport via diffusion (extracellular to periplasm), no gene assigned.
- L-Valine [extracellular] <-> L-Valine [cytosol]. Trans-Rxnbwi-115362.Ce.Maizeexp.Val_Val, no gene assigned.
- L-Proline [extracellular] + L-Glutamate [extracellular] <-> L-Glutamate [cytosol] + L-Proline [cytosol]. -, no gene assigned.
- 2 H+ [extracellular] + 2 L-Leucine [extracellular] <-> 2 H+ [cytosol] + 2 L-Leucine [cytosol]. Cotransport of L-leucine and H+, no gene assigned.
- Nitrite [extracellular] + H+ [extracellular] + 3 Menaquinol 8 [extracellular] -> 2 H2O [cytosol] + NH3 [cytosol] + 3 Menaquinone 8 [cytosol]. nitrite Reductase (Menaquinole-8, periplasm), no gene assigned.
- 2 H+ [extracellular] + 2 L-Histidine [extracellular] <-> 2 H+ [cytosol] + 2 L-Histidine [cytosol]. Cotransport of L-histidine and H+, no gene assigned.
- H2O [extracellular] + ATP [cytosol] + Ca2+ [extracellular] <-> ADP [cytosol] + Phosphate [cytosol] + Ca2+ [cytosol] + H+ [cytosol]. calcium efflux  via ABC system (EC 3.6.3.-, 3.6.3.8, 7.2.2.h), no gene assigned.
- Pyridoxol [extracellular] <-> Pyridoxol [cytosol]. Vitamin B6 Transport (Plasma Membrane), no gene assigned.
- H2O [extracellular] + ATP [cytosol] + Mg [extracellular] -> ADP [cytosol] + Phosphate [cytosol] + H+ [cytosol] + Mg [cytosol]. Atp Phosphohydrolase (Mg2+-Importing) (EC 3.6.3.2, 7.2.2.m), no gene assigned.
- Riboflavin [extracellular] <-> Riboflavin [cytosol]. Riboflavin permease, no gene assigned.
- 2 NADPH [cytosol] + O2 [cytosol] + 14 H+ [cytosol] -> 2 H2O [extracellular] + 2 NADP [cytosol] + 12 H+ [extracellular]. Light_rxn_1, no gene assigned.
- H+ [extracellular] + L-Threonine [extracellular] <-> H+ [cytosol] + L-Threonine [cytosol]. Trans-Rxnbwi-115637.Ce.Maizeexp.Thr_Thr, no gene assigned.
- L-Lysine [extracellular] <-> L-Lysine [cytosol]. L-lysine transport via diffusion (extracellular to periplasm), no gene assigned.
- D-Glucose [extracellular] <-> D-Glucose [cytosol]. glucose transport via diffusion (extracellular to periplasm), no gene assigned.
- H+ [extracellular] + L-Asparagine [extracellular] <-> H+ [cytosol] + L-Asparagine [cytosol]. Trans-Rxnbwi-115637.Ce.Maizeexp.Asn_Asn, no gene assigned.
- 2 L-Alanine [extracellular] + 2 H+ [extracellular] <-> 2 L-Alanine [cytosol] + 2 H+ [cytosol]. Cotransport of L-alanine and H+, no gene assigned.
- 2 L-Serine [extracellular] + 2 H+ [extracellular] <-> 2 L-Serine [cytosol] + 2 H+ [cytosol]. Cotransport of L-serine and H+, no gene assigned.
- L-Arginine [extracellular] + L-Glutamine [extracellular] <-> L-Arginine [cytosol] + L-Glutamine [cytosol]. sodium independent glutamine/arginine exchange, no gene assigned.
- L-Isoleucine [extracellular] + Na+ [extracellular] <-> L-Isoleucine [cytosol] + Na+ [cytosol]. L-Isoleucine Transport In Via Sodium Symport, no gene assigned.
- L-Aspartate [extracellular] + 2 H+ [extracellular] <-> L-Aspartate [cytosol] + 2 H+ [cytosol]. Aspartate transport via proton symport (2 H) (periplasm), no gene assigned.
- 2 H+ [extracellular] + 2 L-Cysteine [extracellular] <-> 2 H+ [cytosol] + 2 L-Cysteine [cytosol]. Cotransport of L-cysteine and H+, no gene assigned.
- 2 Glycine [extracellular] + 2 H+ [extracellular] <-> 2 Glycine [cytosol] + 2 H+ [cytosol]. Cotransport of L-glycine and H+, no gene assigned.

Subsystem: Transport